# De Novo Triacylglycerol Biosynthesis TG(18:4(6Z,9Z,12Z,15Z)/18:0/20:4(8Z,11Z,14Z,17Z)) (SMP0025784, PW026659)

Organism: Homo sapiens
Category: Metabolite Pathway / Metabolic

## Description
A triglyceride (TG, triacylglycerol, TAG, or triacylglyceride) is an ester derived from glycerol and three fatty acids. Triglycerides are the main constituents of body fat in humans and other animals, as well as vegetable fat. They are also present in the blood to enable the bidirectional transference of adipose fat and blood glucose from the liver, and are a major component of human skin oils. (Wikipedia) De novo biosynthesis of triglycerides is also known as the phosphatidic acid pathway, and it is mainly associated with the liver and adipose tissue. All membrane-localized enzymes are coloured dark green in the image. First, dihydroxyacetone phosphate (or glycerone phosphate) from glycolysis is used by the cytosolic enzyme glycerol-3-phosphate dehydrogenase [NAD(+)] to synthesize sn-glycerol 3-phosphate. Second, the mitochondrial outer membrane enzyme glycerol-3-phosphate acyltransferase esterifies an acyl-group to the sn-1 position of sn-glycerol 3-phosphate to form 1-acyl-sn-glycerol 3-phosphate (lysophosphatidic acid or LPA). The next three steps are localized to the endoplasmic reticulum membrane. The enzyme 1-acyl-sn-glycerol-3-phosphate acyltransferase converts LPA into phosphatidic acid (1,2-diacyl-sn-glycerol 3-phosphate) by esterifying an acyl-group to the sn-2 position of the glycerol backbone. Next, magnesium-dependent phosphatidate phosphatase catalyzes the conversion of phosphatidic acid into diacylglycerol. Last, the enzyme diacylglycerol O-acyltransferase synthesizes triacylglycerol from diacylglycerol and a fatty acyl-CoA.

## Proteins
Glycerol-3-phosphate acyltransferase 1, mitochondrial (GPAM, Q9HCL2); Glycerol-3-phosphate dehydrogenase [NAD(+)], cytoplasmic (GPD1, P21695); 1-acyl-sn-glycerol-3-phosphate acyltransferase alpha (AGPAT1, Q99943); Diacylglycerol O-acyltransferase 1 (DGAT1, O75907); Phosphatidate phosphatase LPIN1 (LPIN1, Q14693)

## Metabolites
Coenzyme A; DG(18:4(6Z,9Z,12Z,15Z)/18:0/0:0); Dihydroxyacetone phosphate; Eicosatetraenoyl-CoA; Glycerol 3-phosphate; Hydrogen Ion; LPA(18:4(6Z,9Z,12Z,15Z)/0:0); NAD; NADH; PA(18:4(6Z,9Z,12Z,15Z)/18:0); Phosphate; Stearidonoyl-CoA; Stearoyl-CoA; TG(18:4(6Z,9Z,12Z,15Z)/18:0/20:4(8Z,11Z,14Z,17Z)); Water

## Reactions and transport
1. NADH + Dihydroxyacetone phosphate + Hydrogen Ion => NAD + Glycerol 3-phosphate; catalysed by Glycerol-3-phosphate dehydrogenase [NAD(+)], cytoplasmic (GPD1)
2. Glycerol 3-phosphate + Stearidonoyl-CoA => Coenzyme A + LPA(18:4(6Z,9Z,12Z,15Z)/0:0); catalysed by Glycerol-3-phosphate acyltransferase 1, mitochondrial (GPAM)
3. Stearoyl-CoA + LPA(18:4(6Z,9Z,12Z,15Z)/0:0) => Coenzyme A + PA(18:4(6Z,9Z,12Z,15Z)/18:0); catalysed by 1-acyl-sn-glycerol-3-phosphate acyltransferase alpha (AGPAT1)
4. PA(18:4(6Z,9Z,12Z,15Z)/18:0) + Water => DG(18:4(6Z,9Z,12Z,15Z)/18:0/0:0) + Phosphate; catalysed by Phosphatidate phosphatase LPIN1 (LPIN1)
5. DG(18:4(6Z,9Z,12Z,15Z)/18:0/0:0) + Eicosatetraenoyl-CoA => Coenzyme A + TG(18:4(6Z,9Z,12Z,15Z)/18:0/20:4(8Z,11Z,14Z,17Z)); catalysed by Diacylglycerol O-acyltransferase 1 (DGAT1)

## Linked pathways
Glycolysis via Dihydroxyacetone phosphate

## References
PMID 18238778, PMID 21873652, PMID 16214399, PMID 8944226, PMID 24549054, PMID 7772607, PMID 14702039, PMID 17974005